Cofactor and Prosthetic Group Biosynthesis in an organism or community that the file does not name
Subsystem of JX_bin_7_pep (JianfengLiu1/Biohydrogen_GEMs_iMeta), a genome-scale metabolic model of an organism or community that the file does not name. It holds 39 reactions and 25 genes.
The model file names no subsystems; reactions are grouped by the subsystem or pathway that their identifiers have in BiGG, VMH, KEGG or MetaCyc, so a group may be only a fragment of its pathway.

- L-Aspartate + Ubiquinone-8 → H+ + Iminoaspartate + Ubiquinol-8 in the cytosol. L-aspartate oxidase, encoded by JX_bin_7_GM000291.
- Dihydroxyacetone phosphate + Iminoaspartate → 2 H2O + Phosphate + Quinolinate in the cytosol. Quinolinate synthase (EC 2.5.1.72), encoded by JX_bin_7_GM000290.
- 2 H+ + 5-Phospho-alpha-D-ribose 1-diphosphate + Quinolinate → CO2 + Nicotinate D-ribonucleotide + Diphosphate in the cytosol. Nicotinate-nucleotide diphosphorylase (carboxylating) (EC 2.4.2.19), encoded by JX_bin_7_GM000292.
- L-Aspartate + Menaquinone 8 → H+ + Iminoaspartate + Menaquinol 8 in the cytosol. L-aspartate oxidase, encoded by JX_bin_7_GM000291.
- L-Aspartate + Fumarate → H+ + Iminoaspartate + Succinate in the cytosol. L-aspartate oxidase (EC 1.5.99), encoded by JX_bin_7_GM000291.
- L-Aspartate + O2 → Hydrogen peroxide + H+ + Iminoaspartate in the cytosol. L-aspartate oxidase (EC 1.4.3.16), encoded by JX_bin_7_GM000291.
- 7,8-Dihydrofolate + H+ + NADPH ⇌ NADP+ + 5,6,7,8-Tetrahydrofolate in the cytosol. Dihydrofolate reductase (EC 1.5.1.3), encoded by JX_bin_7_GM000595 or JX_bin_7_GM001557.
- Reduced FMN + NADH + O2 ⇌ H+ + Barbiturate + 5,6-Dimethylbenzimidazole + D-Erythrose 4-phosphate + H2O + NAD+ in the cytosol. MNXR18583, no gene assigned.
- Glyceraldehyde 3-phosphate + H+ + Pyruvate → CO2 + 1-deoxy-D-xylulose 5-phosphate in the cytosol. 1-deoxy-D-xylulose 5-phosphate synthase (EC 2.2.1.7), encoded by JX_bin_7_GM001017.
- 1-deoxy-D-xylulose 5-phosphate + H+ + NADPH → 2-C-methyl-D-erythritol 4-phosphate + NADP+ in the cytosol. 1-deoxy-D-xylulose reductoisomerase (EC 1.1.1.267), encoded by JX_bin_7_GM001510.
- 2-C-methyl-D-erythritol 4-phosphate + CTP + H+ → 4-(cytidine 5'-diphospho)-2-C-methyl-D-erythritol + Diphosphate in the cytosol. 2-C-methyl-D-erythritol 4-phosphate cytidylyltransferase (EC 2.7.7.60), no gene assigned.
- ATP + GDP → AMP + H+ + Guanosine 3',5'-bis(diphosphate) in the cytosol. GDP diphosphokinase (EC 2.7.6.5), encoded by JX_bin_7_GM000321.
- H2O + Guanosine 3',5'-bis(diphosphate) → GDP + Diphosphate in the cytosol. Guanosine-3',5'-bis(diphosphate) 3'-diphosphatase (EC 3.1.7.2), encoded by JX_bin_7_GM000321.
- Oxidized glutathione + H+ + NADPH ⇌ 2 Reduced glutathione + NADP+ in the cytosol. Glutathione oxidoreductase (EC 1.8.1.7), encoded by JX_bin_7_GM001492.
- ATP + GTP → AMP + Guanosine 3'-diphosphate 5'-triphosphate + H+ in the cytosol. GTP diphosphokinase (EC 2.7.6.5), encoded by JX_bin_7_GM000321.
- Guanosine 3'-diphosphate 5'-triphosphate + H2O → GTP + Diphosphate in the cytosol. Guanosine 3'-diphosphate 5'-triphosphate 3'-diphosphatase (EC 3.1.7.2), no gene assigned.
- 2-phospho-4-(cytidine 5'-diphospho)-2-C-methyl-D-erythritol → 2-C-methyl-D-erythritol 2,4-cyclodiphosphate + CMP in the cytosol. 2-C-methyl-D-erythritol 2,4-cyclodiphosphate synthase (EC 4.6.1.12), no gene assigned.
- 2-C-methyl-D-erythritol 2,4-cyclodiphosphate + NADH → 1-hydroxy-2-methyl-2-(E)-butenyl 4-diphosphate + H2O + NAD+ in the cytosol. 2C-methyl-D-erythritol 2,4 cyclodiphosphate dehydratase, encoded by JX_bin_7_GM001512.
- 1-hydroxy-2-methyl-2-(E)-butenyl 4-diphosphate + H+ + NADH → Dimethylallyl diphosphate + H2O + NAD+ in the cytosol. 1-hydroxy-2-methyl-2-(E)-butenyl 4-diphosphate reductase (dmpp) (EC 1.17.1.2), encoded by JX_bin_7_GM000949.
- Dimethylallyl diphosphate + Isopentenyl diphosphate → Geranyl diphosphate + Diphosphate in the cytosol. Dimethylallyltranstransferase (EC 2.5.1.1), encoded by JX_bin_7_GM000055.
- Geranyl diphosphate + Isopentenyl diphosphate → Farnesyl diphosphate + Diphosphate in the cytosol. Geranyltranstransferase (EC 2.5.1.10), encoded by JX_bin_7_GM000055.
- Farnesyl diphosphate + 8 Isopentenyl diphosphate + H+ → 8 Diphosphate + Undecaprenyl diphosphate in the cytosol. Undecaprenyl diphosphate synthase (EC 2.5.1.31), encoded by JX_bin_7_GM000270 or JX_bin_7_GM001508.
- 1-hydroxy-2-methyl-2-(E)-butenyl 4-diphosphate + H+ + NADH → H2O + Isopentenyl diphosphate + NAD+ in the cytosol. 1-hydroxy-2-methyl-2-(E)-butenyl 4-diphosphate reductase (ipdp) (EC 1.17.1.2), encoded by JX_bin_7_GM000949.
- H2O + NAD+ → AMP + 2 H+ + NMN in the cytosol. NAD diphosphatase (EC 3.6.1.22, 3.6.1.9), encoded by JX_bin_7_GM000931.
- ATP + H+ + NMN → NAD+ + Diphosphate in the cytosol. Nicotinamide-nucleotide adenylyltransferase (EC 2.7.7.1, 2.7.7.18), encoded by JX_bin_7_GM001325.
- H2O + NMN → Ammonium + Nicotinate D-ribonucleotide in the cytosol. Nicotinamide-nucleotide amidase (EC 3.5.1.42), encoded by JX_bin_7_GM000862.
- ATP + NAD+ → ADP + H+ + NADP+ in the cytosol. NAD kinase (EC 2.7.1.23), encoded by JX_bin_7_GM000866.
- O-Succinylbenzoyl-CoA → CoA + 1,4-Dihydroxy-2-naphthoate in the cytosol. Naphthoate synthase (EC 4.1.3.36), no gene assigned.
- ATP + (R)-Pantothenate → D-4'-Phosphopantothenate + ADP + H+ in the cytosol. Pantothenate kinase (EC 2.7.1.33), encoded by JX_bin_7_GM000488.
- N-((R)-4-Phosphopantothenoyl)-L-cysteine + H+ → CO2 + Pantetheine 4'-phosphate in the cytosol. Phosphopantothenoylcysteine decarboxylase (EC 4.1.1.36), no gene assigned.
- ATP + H+ + Pantetheine 4'-phosphate → Dephospho-CoA + Diphosphate in the cytosol. Pantetheine-phosphate adenylyltransferase (EC 2.7.7.3), encoded by JX_bin_7_GM000617.
- ATP + Dephospho-CoA → ADP + CoA + H+ in the cytosol. Dephospho-CoA kinase (EC 2.7.1.24), encoded by JX_bin_7_GM000523.
- Glyceraldehyde 3-phosphate + L-Glutamine + D-Ribulose 5-phosphate ⇌ L-Glutamate + 3 H2O + H+ + Phosphate + Pyridoxal 5'-phosphate in the cytosol. Pyridoxal 5-phosphate synthase (EC 4.3.3.6), no gene assigned.
- ATP + L-Glutamate + TRNA (Glu) → AMP + L-Glutamyl-tRNA(Glu) + Diphosphate in the cytosol. Glutamyl-tRNA synthetase (EC 6.1.1.17, 6.1.1.24), encoded by JX_bin_7_GM001457.
- L-Glutamyl-tRNA(Glu) + H+ + NADPH → L-Glutamate 1-semialdehyde + NADP+ + TRNA (Glu) in the cytosol. Glutamyl-tRNA reductase (EC 1.2.1.70), no gene assigned.
- L-Glutamate 1-semialdehyde ⇌ 5-Amino-4-oxopentanoate in the cytosol. Glutamate-1-semialdehyde aminotransferase (EC 5.4.3.8), encoded by JX_bin_7_GM001441.
- ATP + Riboflavin C17H20N4O6 → ADP + FMN C17H19N4O9P + H+ in the cytosol. Riboflavin kinase (EC 2.7.1.26), encoded by JX_bin_7_GM001637.
- ATP + FMN C17H19N4O9P + H+ → FAD + Diphosphate in the cytosol. FMN adenylyltransferase (EC 2.7.7.2), encoded by JX_bin_7_GM001637.
- ATP + Thiamin → ADP + H+ + Thiamin monophosphate in the cytosol. Thiamine kinase (EC 2.7.1.89), encoded by JX_bin_7_GM001335.

Genes: JX_bin_7_GM000291, JX_bin_7_GM000595, JX_bin_7_GM001557, JX_bin_7_GM000055, JX_bin_7_GM000949, JX_bin_7_GM000523, JX_bin_7_GM001510, JX_bin_7_GM001017, JX_bin_7_GM001637, JX_bin_7_GM001441, JX_bin_7_GM000321, JX_bin_7_GM001457, JX_bin_7_GM001492, JX_bin_7_GM001512, JX_bin_7_GM000931, JX_bin_7_GM000866, JX_bin_7_GM001325, JX_bin_7_GM000862, JX_bin_7_GM000292, JX_bin_7_GM000488, JX_bin_7_GM000617, JX_bin_7_GM000290, JX_bin_7_GM001335, JX_bin_7_GM000270, JX_bin_7_GM001508